# Sulfur cycle - Vibrio cholerae O1 El Tor FJ147
KEGG pathway vcf01320
Organism: Vibrio cholerae O1 El Tor FJ147 (Prokaryotes > Bacteria > other Gammaproteobacteria > Vibrio)
Projected from a reference pathway through KEGG orthologs, so not all of it need apply to this organism.
Class: Pathway map

Assimilatory sulfate reduction, sulfate => H2S (module M00176, complete in this genome)
1. Sulfate => Adenylyl sulfate. ATP + Sulfate <=> Diphosphate + Adenylyl sulfate (R00529, EC 2.7.7.4). Catalysed by sulfate adenylyltransferase subunit 1: IR04_17880; sulfate adenylyltransferase subunit 2: IR04_17885.
2. Adenylyl sulfate => 3'-Phosphoadenylyl sulfate. ATP + Adenylyl sulfate <=> ADP + 3'-Phosphoadenylyl sulfate (R00509, EC 2.7.1.25). Catalysed by adenylylsulfate kinase: IR04_17875.
3. 3'-Phosphoadenylyl sulfate => Sulfite. Thioredoxin + 3'-Phosphoadenylyl sulfate <=> Thioredoxin disulfide + Sulfite + Adenosine 3',5'-bisphosphate (R02021, EC 1.8.4.8). Catalysed by phosphoadenosine phosphosulfate reductase: IR04_06880.
4. Sulfite => Hydrogen sulfide. Hydrogen sulfide + 3 NADP+ + 3 H2O <=> Sulfite + 3 NADPH + 3 H+ (R00858, EC 1.8.1.2). Catalysed by sulfite reductase (NADPH) flavoprotein alpha-component: cysJ (IR04_06870); sulfite reductase (NADPH) hemoprotein beta-component: IR04_06875.

Further reactions
- Hydrogen sulfide => L-Cysteine. O-Acetyl-L-serine + Hydrogen sulfide <=> L-Cysteine + Acetate (R00897, EC 2.5.1.47). Catalysed by cysteine synthase: IR04_10180, IR04_10645.

Modules complete in this genome
- Cysteine biosynthesis, serine => cysteine (M00021)
- Assimilatory sulfate reduction, sulfate => H2S (M00176)
